iSynCJ816.old2 (knicos/synechocystis): Glycolysis/Gluconeogenesis
Organism: Synechocystis sp. PCC 6803
28 reactions and 28 genes.

reaction | equation | compartment | EC | gene rule | PMID
HEX1: hexokinase (D-glucose ATP) | ATP + D-Glucose → ADP + D-Glucose 6-phosphate + H+ | cytosol | 2.7.1.1 | sll0593 or slr0329 | -
PGI: Glucose-6-phosphate isomerase | D-Glucose 6-phosphate ⇌ D-Fructose 6-phosphate | cytosol | 5.3.1.9 | slr1349 | -
PFK: Phosphofructokinase | ATP + D-Fructose 6-phosphate → ADP + D-Fructose 1,6-bisphosphate + H+ | cytosol | 2.7.1.11 | sll0745 or sll1196 | -
FBP: fructose-bisphosphatase | D-Fructose 1,6-bisphosphate + H2O → D-Fructose 6-phosphate + Orthophosphate | cytosol | 3.1.3.11 | slr0952 or slr2094 | -
PGI2: Glucose-6-phosphate isomerase (2) | beta-D-Glucose 6-phosphate ⇌ D-Fructose 6-phosphate | cytosol | 5.3.1.9 | slr1349 | -
FBA: fructose-bisphosphate aldolase | D-Fructose 1,6-bisphosphate ⇌ Glycerone phosphate + D-Glyceraldehyde 3-phosphate | cytosol | 4.1.2.13 | sll0018 or slr0943 | -
TPI: triose-phosphate isomerase | Glycerone phosphate ⇌ D-Glyceraldehyde 3-phosphate | cytosol | 5.3.1.1 | slr0783 | -
GAPDi: glyceraldehyde-3-phosphate dehydrogenase | D-Glyceraldehyde 3-phosphate + NAD+ + Orthophosphate → 3-Phospho-D-glyceroyl phosphate + H+ + NADH | cytosol | 1.2.1.12 | slr0884 | -
PGK: phosphoglycerate kinase | 3-Phospho-D-glycerate + ATP ⇌ 3-Phospho-D-glyceroyl phosphate + ADP | cytosol | 2.7.2.3 | slr0394 | -
DPGM: Diphosphoglyceromutase | 3-Phospho-D-glyceroyl phosphate ⇌ H+ + 2,3-Disphospho-D-glycerate | cytosol | 5.4.2.4 | slr1945 | -
FBA3: Sedoheptulose 1,7-bisphosphate D-glyceraldehyde-3-phosphate-lyase | Sedoheptulose 1,7-bisphosphate ⇌ Glycerone phosphate + D-Erythrose 4-phosphate | cytosol | 4.1.2.13 | sll0018 or slr0943 | -
PGMT: phosphoglucomutase | D-Glucose 1-phosphate ⇌ D-Glucose 6-phosphate | cytosol | 5.4.2.2 | sll0726 | -
PGM: phosphoglycerate mutase | 2-Phospho-D-glycerate ⇌ 3-Phospho-D-glycerate | cytosol | 5.4.2.1 | slr1748 or slr1124 or slr1945 or sll0395 | -
ENO: enolase | 2-Phospho-D-glycerate ⇌ H2O + Phosphoenolpyruvate | cytosol | 4.2.1.11 | slr0752 | -
PYK: pyruvate kinase | ADP + H+ + Phosphoenolpyruvate → ATP + Pyruvate | cytosol | 2.7.1.40 | sll0587 or sll1275 | -
PDHa: pyruvate dehydrogenase (lipoamide) | H+ + Pyruvate + Lipoamide → CO2 + S-Acetyldihydrolipoamide | cytosol | 1.2.4.1 | sll1721 | -
PDHbr: pyruvate dehydrogenase (dihydrolipoamide) reversible | CoA + S-Acetyldihydrolipoamide ⇌ Acetyl-CoA + Dihydrolipoamide | cytosol | 2.3.1.12 | sll1841 | -
PDHcr: dihydrolipoylprotein:NAD+ oxidoreductase | NAD+ + Dihydrolipoamide ⇌ H+ + NADH + Lipoamide | cytosol | 1.8.1.4 | slr1096 | -
PYK2: pyruvate kinase(2) | H+ + Phosphoenolpyruvate + UDP → Pyruvate + UTP | cytosol | 2.7.1.40 | sll0587 or sll1275 | -
PYK5: pyruvate kinase(5) | H+ + Phosphoenolpyruvate + IDP → Pyruvate + ITP | cytosol | 2.7.1.40 | sll0587 or sll1275 | -
PFK_3: phosphofructokinase (s7p) | ATP + Sedoheptulose 7-phosphate → ADP + H+ + Sedoheptulose 1,7-bisphosphate | cytosol | 2.7.1.11 | sll0745 or sll1196 | -
ALDD2xr: aldehyde dehydrogenase (acetaldehyde, NAD) | Acetaldehyde + H2O + NAD+ ⇌ Acetate + 2 H+ + NADH | cytosol | 1.2.1.3 | slr0091 | -
ACS: acetyl-CoA synthetase | Acetate + ATP + CoA → Acetyl-CoA + AMP + Diphosphate | cytosol | 6.2.1.1 | sll0542 | -
ALCD2yi: alcohol dehydrogenase (ethanol, NADP) | Acetaldehyde + H+ + NADPH → Ethanol + NADP+ | cytosol | 1.1.1.2 | slr0942 | -
BPGMT: beta-phosphoglucomutase | beta-D-Glucose 1-phosphate → beta-D-Glucose 6-phosphate | cytosol | 5.4.2.6 | sll1138 | -
GLUK_syn: Glucokinase | ATP + beta-D-Glucose → ADP + beta-D-Glucose 6-phosphate + H+ | cytosol | 2.7.1.1 | sll0593 | -
GLYCK: glycerate kinase (3PG production) | ATP + D-Glycerate → 3-Phospho-D-glycerate + ADP + H+ | cytosol | 2.7.1.31 | slr1840 | -
PFK_2: Phosphofructokinase (2) | ATP + D-Tagatose 6-phosphate → ADP + H+ + D-Tagatose 1,6-biphosphate | cytosol | 2.7.1.11 | sll1196 | -